# Carbon metabolism - Actinosynnema pretiosum
KEGG pathway apre01200
Organism: Actinosynnema pretiosum (Prokaryotes > Bacteria > Actinomycetota > Actinosynnema)
Genes are placed on KEGG's reference pathway by orthology. The organism may not use every step.
Class: Pathway map

Carbon metabolism is the most basic aspect of life. This map presents an overall view of central carbon metabolism, where the number of carbons is shown for each compound denoted by a circle, excluding a cofactor (CoA, CoM, THF, or THMPT) that is replaced by an asterisk. The map contains carbon utilization pathways of glycolysis (map00010), pentose phosphate pathway (map00030), and citrate cycle (map00020), and six known carbon fixation pathways (map00710 and map00720) as well as some pathways of methane metabolism (map00680). The six carbon fixation pathways are: (1) reductive pentose phosphate cycle (Calvin cycle) in plants and cyanobacteria that perform oxygenic photosynthesis, (2) reductive citrate cycle in photosynthetic green sulfur bacteria and some chemolithoautotrophs, (3) 3-hydroxypropionate bi-cycle in photosynthetic green nonsulfur bacteria, two variants of 4-hydroxybutyrate pathways in Crenarchaeota called (4) hydroxypropionate-hydroxybutyrate cycle and (5) dicarboxylate-hydroxybutyrate cycle, and (6) reductive acetyl-CoA pathway in methanogenic bacteria.

## Pentose phosphate pathway (Pentose phosphate cycle) (module M00004, complete in this genome)
1. beta-D-Glucose 6-phosphate => D-Glucono-1,5-lactone 6-phosphate. beta-D-Glucose 6-phosphate + NADP+ <=> D-Glucono-1,5-lactone 6-phosphate + NADPH + H+ (R02736, EC 1.1.1.363, 1.1.1.49). Catalysed by glucose-6-phosphate 1-dehydrogenase: CNX65_25815. Alternatively: beta-D-Glucose 6-phosphate + NAD+ <=> D-Glucono-1,5-lactone 6-phosphate + NADH + H+ (R10907, EC 1.1.1.363). Catalysed by glucose-6-phosphate 1-dehydrogenase: CNX65_25815.
2. D-Glucono-1,5-lactone 6-phosphate => 6-Phospho-D-gluconate. D-Glucono-1,5-lactone 6-phosphate + H2O <=> 6-Phospho-D-gluconate (R02035, EC 3.1.1.31). Catalysed by 6-phosphogluconolactonase: pgl (CNX65_25825); 6-phosphogluconolactonase: CNX65_07870.
3. 6-Phospho-D-gluconate => D-Ribulose 5-phosphate. 6-Phospho-D-gluconate + NADP+ <=> D-Ribulose 5-phosphate + CO2 + NADPH + H+ (R01528, EC 1.1.1.44). Catalysed by 6-phosphogluconate dehydrogenase: gnd (CNX65_00015), CNX65_27840. Alternatively: 6-Phospho-D-gluconate + NAD+ <=> D-Ribulose 5-phosphate + CO2 + NADH + H+ (R10221, EC 1.1.1.343). Catalysed by 6-phosphogluconate dehydrogenase: gnd, CNX65_27840.
4. D-Ribulose 5-phosphate <=> D-Xylulose 5-phosphate (R01529, EC 5.1.3.1). Catalysed by ribulose-phosphate 3-epimerase: rpe (CNX65_25980).
5. From the product of step 3: D-Ribulose 5-phosphate <=> D-Ribose 5-phosphate. D-Ribose 5-phosphate <=> D-Ribulose 5-phosphate (R01056, EC 5.3.1.6). Catalysed by ribose 5-phosphate isomerase B: CNX65_05710, CNX65_13435.
6. D-Ribose 5-phosphate + D-Xylulose 5-phosphate <=> Sedoheptulose 7-phosphate + D-Glyceraldehyde 3-phosphate. Sedoheptulose 7-phosphate + D-Glyceraldehyde 3-phosphate <=> D-Ribose 5-phosphate + D-Xylulose 5-phosphate (R01641, EC 2.2.1.1). Catalysed by transketolase: CNX65_25800, CNX65_28020, CNX65_28025.
7. Sedoheptulose 7-phosphate + D-Glyceraldehyde 3-phosphate <=> D-Erythrose 4-phosphate + D-Fructose 6-phosphate (R08575, EC 2.2.1.2). Catalysed by transaldolase: tal (CNX65_25805).
8. D-Erythrose 4-phosphate + D-Xylulose 5-phosphate <=> D-Fructose 6-phosphate + D-Glyceraldehyde 3-phosphate. D-Fructose 6-phosphate + D-Glyceraldehyde 3-phosphate <=> D-Erythrose 4-phosphate + D-Xylulose 5-phosphate (R01067, EC 2.2.1.1). Catalysed by transketolase: CNX65_25800, CNX65_28020, CNX65_28025.
9. D-Fructose 6-phosphate <=> alpha-D-Glucose 6-phosphate. alpha-D-Glucose 6-phosphate <=> D-Fructose 6-phosphate (R13199, EC 5.3.1.9). Catalysed by glucose-6-phosphate isomerase: CNX65_25810.
10. alpha-D-Glucose 6-phosphate <=> beta-D-Glucose 6-phosphate (R02739, EC 5.3.1.9). Catalysed by glucose-6-phosphate isomerase: CNX65_25810.

## Glycolysis (Embden-Meyerhof pathway), glucose => pyruvate (module M00001, complete in this genome)
1. alpha-D-Glucose => alpha-D-Glucose 6-phosphate. ATP + alpha-D-Glucose <=> ADP + alpha-D-Glucose 6-phosphate (R01786, EC 2.7.1.2). Catalysed by glucokinase: CNX65_06885, CNX65_34210, CNX65_34595. Alternatively: Polyphosphate + alpha-D-Glucose <=> Polyphosphate + alpha-D-Glucose 6-phosphate (R02189, EC 2.7.1.63). Catalysed by polyphosphate glucokinase: CNX65_07490.
2. alpha-D-Glucose 6-phosphate <=> D-Fructose 6-phosphate. Reaction R13199 (CNX65_25810), as in step 9 of module M00004.
3. D-Fructose 6-phosphate => D-Fructose 1,6-bisphosphate. ATP + D-Fructose 6-phosphate <=> ADP + D-Fructose 1,6-bisphosphate (R00756, EC 2.7.1.11). Catalysed by ATP-dependent phosphofructokinase / diphosphate-dependent phosphofructokinase: CNX65_06910.
4. D-Fructose 1,6-bisphosphate <=> Glycerone phosphate + D-Glyceraldehyde 3-phosphate (R01068, EC 4.1.2.13). Catalysed by fructose-bisphosphate aldolase, class II: CNX65_34180.
5. Glycerone phosphate <=> D-Glyceraldehyde 3-phosphate. D-Glyceraldehyde 3-phosphate <=> Glycerone phosphate (R01015, EC 5.3.1.1). Catalysed by triosephosphate isomerase (TIM): CNX65_13440, CNX65_25860.
6. D-Glyceraldehyde 3-phosphate <=> 3-Phospho-D-glyceroyl phosphate. D-Glyceraldehyde 3-phosphate + Orthophosphate + NAD+ <=> 3-Phospho-D-glyceroyl phosphate + NADH + H+ (R01061, EC 1.2.1.12). Catalysed by glyceraldehyde 3-phosphate dehydrogenase (phosphorylating): gap (CNX65_25870).
7. 3-Phospho-D-glyceroyl phosphate <=> 3-Phospho-D-glycerate. ATP + 3-Phospho-D-glycerate <=> ADP + 3-Phospho-D-glyceroyl phosphate (R01512, EC 2.7.2.3). Catalysed by phosphoglycerate kinase: pgk (CNX65_16885), pgk (CNX65_25865).
8. 3-Phospho-D-glycerate <=> 2-Phospho-D-glycerate. 2-Phospho-D-glycerate <=> 3-Phospho-D-glycerate (R01518, EC 5.4.2.11). Catalysed by 2,3-bisphosphoglycerate-dependent phosphoglycerate mutase: CNX65_33290.
9. 2-Phospho-D-glycerate <=> Phosphoenolpyruvate. 2-Phospho-D-glycerate <=> Phosphoenolpyruvate + H2O (R00658, EC 4.2.1.11). Catalysed by enolase 1/2/3: CNX65_03335, CNX65_13905.
10. Phosphoenolpyruvate => Pyruvate. ATP + Pyruvate <=> ADP + Phosphoenolpyruvate (R00200, EC 2.7.1.40). Catalysed by pyruvate kinase: pyk (CNX65_27875).

## Citrate cycle (TCA cycle, Krebs cycle) (module M00009, complete in this genome)
1. Acetyl-CoA + Oxaloacetate <=> Citrate. Citrate + CoA <=> Acetyl-CoA + H2O + Oxaloacetate (R00351, EC 2.3.3.1). Catalysed by citrate synthase: CNX65_02590, CNX65_02680.
2. Citrate => Isocitrate. Citrate <=> cis-Aconitate + H2O (R01325, EC 4.2.1.3). Catalysed by aconitate hydratase A / 2-methylisocitrate dehydratase: acnA (CNX65_10880). Then: Isocitrate <=> cis-Aconitate + H2O (R01900, EC 4.2.1.3). Catalysed by aconitate hydratase A / 2-methylisocitrate dehydratase: acnA. Alternatively: Citrate <=> Isocitrate (R01324, EC 4.2.1.3). Catalysed by aconitate hydratase A / 2-methylisocitrate dehydratase: acnA.
3. Isocitrate => 2-Oxoglutarate. Isocitrate + NADP+ <=> Oxalosuccinate + NADPH + H+ (R01899, EC 1.1.1.42). Catalysed by isocitrate dehydrogenase: CNX65_31790. Then: Oxalosuccinate <=> 2-Oxoglutarate + CO2 (R00268, EC 1.1.1.42). Catalysed by isocitrate dehydrogenase: CNX65_31790. Alternatively: Isocitrate + NADP+ <=> 2-Oxoglutarate + CO2 + NADPH + H+ (R00267, EC 1.1.1.42). Catalysed by isocitrate dehydrogenase: CNX65_31790.
4. 2-Oxoglutarate + Enzyme N6-(lipoyl)lysine => [Dihydrolipoyllysine-residue succinyltransferase] S-succinyldihydrolipoyllysine. 2-Oxoglutarate + Thiamin diphosphate <=> 3-Carboxy-1-hydroxypropyl-ThPP + CO2 (R00621, EC 1.2.4.2). Catalysed by multifunctional 2-oxoglutarate metabolism enzyme: CNX65_30790. Then: 3-Carboxy-1-hydroxypropyl-ThPP + Enzyme N6-(lipoyl)lysine <=> [Dihydrolipoyllysine-residue succinyltransferase] S-succinyldihydrolipoyllysine + Thiamin diphosphate (R03316, EC 1.2.4.2). Catalysed by multifunctional 2-oxoglutarate metabolism enzyme: CNX65_30790. Alternatively: 2-Oxoglutarate + Enzyme N6-(lipoyl)lysine <=> [Dihydrolipoyllysine-residue succinyltransferase] S-succinyldihydrolipoyllysine + CO2 (R01700, EC 1.2.4.2). Catalysed by multifunctional 2-oxoglutarate metabolism enzyme: CNX65_30790.
5. [Dihydrolipoyllysine-residue succinyltransferase] S-succinyldihydrolipoyllysine => Succinyl-CoA + Enzyme N6-(dihydrolipoyl)lysine. Succinyl-CoA + Enzyme N6-(dihydrolipoyl)lysine <=> CoA + [Dihydrolipoyllysine-residue succinyltransferase] S-succinyldihydrolipoyllysine (R02570, EC 2.3.1.61). Catalysed by multifunctional 2-oxoglutarate metabolism enzyme: CNX65_30790.
6. Enzyme N6-(dihydrolipoyl)lysine => Enzyme N6-(lipoyl)lysine. Enzyme N6-(dihydrolipoyl)lysine + NAD+ <=> Enzyme N6-(lipoyl)lysine + NADH + H+ (R07618, EC 1.8.1.4). Catalysed by dihydrolipoyl dehydrogenase: lpdA (CNX65_06690), lpdA (CNX65_30265).
  Alternative to steps 4-5: 2-Oxoglutarate <=> Succinyl-CoA. 2 Reduced ferredoxin + Succinyl-CoA + CO2 + 2 H+ <=> 2 Oxidized ferredoxin + 2-Oxoglutarate + CoA (R01197, EC 1.2.7.11, 1.2.7.3). Catalysed by 2-oxoglutarate/2-oxoacid ferredoxin oxidoreductase subunit alpha: CNX65_32845; 2-oxoglutarate/2-oxoacid ferredoxin oxidoreductase subunit beta: CNX65_32850.
7. Succinyl-CoA <=> Succinate. ATP + Succinate + CoA <=> ADP + Orthophosphate + Succinyl-CoA (R00405, EC 6.2.1.5). Catalysed by succinyl-CoA synthetase alpha subunit: CNX65_31935; succinyl-CoA synthetase beta subunit: CNX65_31940.
8. Succinate <=> Fumarate. Quinone + Succinate <=> Hydroquinone + Fumarate (R02164, EC 1.3.5.1). Catalysed by succinate dehydrogenase flavoprotein subunit: CNX65_07075, CNX65_31720; succinate dehydrogenase iron-sulfur subunit: CNX65_07080, CNX65_31725; succinate dehydrogenase cytochrome b subunit: sdhC (CNX65_31710); succinate dehydrogenase membrane anchor subunit: CNX65_31715.
9. Fumarate <=> (S)-Malate. (S)-Malate <=> Fumarate + H2O (R01082, EC 4.2.1.2). Catalysed by fumarate hydratase, class I: CNX65_07400; fumarate hydratase, class II: aspA (CNX65_03595).
10. (S)-Malate <=> Oxaloacetate. (S)-Malate + NAD+ <=> Oxaloacetate + NADH + H+ (R00342, EC 1.1.1.37). Catalysed by malate dehydrogenase: CNX65_31860.

## Glyoxylate cycle (module M00012, complete in this genome)
1. Acetyl-CoA + Oxaloacetate <=> Citrate. Reaction R00351 (CNX65_02590, CNX65_02680), as in step 1 of module M00009.
2. Citrate => cis-Aconitate. Reaction R01325 (acnA), as in step 2 of module M00009.
3. cis-Aconitate => Isocitrate. Reaction R01900 (acnA), as in step 2 of module M00009.
4. Isocitrate => Glyoxylate. Isocitrate <=> Succinate + Glyoxylate (R00479, EC 4.1.3.1). Catalysed by isocitrate/methylisocitrate lyase: CNX65_10020.
5. Acetyl-CoA + Glyoxylate <=> (S)-Malate. (S)-Malate + CoA <=> Acetyl-CoA + H2O + Glyoxylate (R00472, EC 2.3.3.9). Catalysed by malate synthase: aceB (CNX65_10015), aceB (CNX65_29175).
6. (S)-Malate <=> Oxaloacetate. Reaction R00342 (CNX65_31860), as in step 10 of module M00009.

## Entner-Doudoroff pathway, glucose-6P => glyceraldehyde-3P + pyruvate (module M00008, complete in this genome)
1. beta-D-Glucose 6-phosphate => D-Glucono-1,5-lactone 6-phosphate. Reaction R02736 (CNX65_25815), as in step 1 of module M00004.
2. D-Glucono-1,5-lactone 6-phosphate => 6-Phospho-D-gluconate. Reaction R02035 (pgl, CNX65_07870), as in step 2 of module M00004.
3. 6-Phospho-D-gluconate => 2-Dehydro-3-deoxy-6-phospho-D-gluconate. 6-Phospho-D-gluconate <=> 2-Dehydro-3-deoxy-6-phospho-D-gluconate + H2O (R02036, EC 4.2.1.12). Catalysed by phosphogluconate dehydratase: CNX65_07060.
4. 2-Dehydro-3-deoxy-6-phospho-D-gluconate <=> D-Glyceraldehyde 3-phosphate + Pyruvate (R05605, EC 4.1.2.14). Catalysed by 2-dehydro-3-deoxyphosphogluconate aldolase / (4S)-4-hydroxy-2-oxoglutarate aldolase: CNX65_07055.

## Glycine cleavage system (module M00621, complete in this genome)
1. Glycine + Lipoylprotein <=> [Protein]-S8-aminomethyldihydrolipoyllysine + CO2 (R03425, EC 1.4.4.2). Catalysed by glycine cleavage system P protein (glycine dehydrogenase): gcvP (CNX65_26655).
2. [Protein]-S8-aminomethyldihydrolipoyllysine + Tetrahydrofolate <=> Dihydrolipoylprotein + 5,10-Methylenetetrahydrofolate + Ammonia (R04125, EC 2.1.2.10). Catalysed by glycine cleavage system T protein (aminomethyltransferase): gcvT (CNX65_27730).
3. Dihydrolipoylprotein => Lipoylprotein. Dihydrolipoylprotein + NAD+ <=> Lipoylprotein + NADH + H+ (R03815, EC 1.8.1.4). Catalysed by dihydrolipoyl dehydrogenase: lpdA.
4. From the substrate of step 2: Glycine + Tetrahydrofolate => Ammonia + 5,10-Methylenetetrahydrofolate. Glycine + Tetrahydrofolate + NAD+ <=> 5,10-Methylenetetrahydrofolate + Ammonia + CO2 + NADH + H+ (R01221, EC 1.4.1.27). Catalysed by glycine cleavage system P protein (glycine dehydrogenase): gcvP; dihydrolipoyl dehydrogenase: lpdA; glycine cleavage system T protein (aminomethyltransferase): gcvT; glycine cleavage system H protein: gcvH (CNX65_26680), gcvH (CNX65_30755).

## Serine biosynthesis, glycerate-3P => serine (module M00020, complete in this genome)
1. 3-Phospho-D-glycerate => 3-Phosphonooxypyruvate. 3-Phospho-D-glycerate + NAD+ <=> 3-Phosphonooxypyruvate + NADH + H+ (R01513, EC 1.1.1.95). Catalysed by D-3-phosphoglycerate dehydrogenase / 2-oxoglutarate reductase: CNX65_16900, CNX65_20855, CNX65_29600.
2. 3-Phosphonooxypyruvate => O-Phospho-L-serine. O-Phospho-L-serine + 2-Oxoglutarate <=> 3-Phosphonooxypyruvate + L-Glutamate (R04173, EC 2.6.1.52). Catalysed by phosphoserine aminotransferase: CNX65_02615.
3. O-Phospho-L-serine => L-Serine. O-Phospho-L-serine + H2O <=> L-Serine + Orthophosphate (R00582, EC 3.1.3.3). Catalysed by phosphoserine phosphatase: serB (CNX65_04975).

## Propanoyl-CoA metabolism, propanoyl-CoA => succinyl-CoA (module M00741, complete in this genome)
1. Propanoyl-CoA => (S)-Methylmalonyl-CoA. ATP + Propanoyl-CoA + HCO3- <=> ADP + Orthophosphate + (S)-Methylmalonyl-CoA (R01859, EC 6.4.1.3). Catalysed by acetyl-CoA/propionyl-CoA/long-chain acyl-CoA carboxylase, biotin carboxylase, biotin carboxyl carrier protein: CNX65_31415; propionyl-CoA/long-chain acyl-CoA carboxylase carboxyl transferase subunit: CNX65_31385; acyl-CoA carboxylase epsilon subunit: CNX65_31390.
2. (S)-Methylmalonyl-CoA => (R)-Methylmalonyl-CoA. (R)-Methylmalonyl-CoA <=> (S)-Methylmalonyl-CoA (R02765, EC 5.1.99.1). Catalysed by methylmalonyl-CoA/ethylmalonyl-CoA epimerase: mce (CNX65_30040).
3. (R)-Methylmalonyl-CoA <=> Succinyl-CoA (R00833, EC 5.4.99.2). Catalysed by methylmalonyl-CoA mutase: CNX65_31500, CNX65_31505.

## Reductive pentose phosphate cycle (Calvin cycle) (module M00165, partly present)
1. CO2 + D-Ribulose 1,5-bisphosphate => 3-Phospho-D-glycerate. Reaction R00024. No gene is listed for this step.
2. 3-Phospho-D-glycerate <=> 3-Phospho-D-glyceroyl phosphate. Reaction R01512 (pgk), as in step 7 of module M00001.
3. 3-Phospho-D-glyceroyl phosphate <=> D-Glyceraldehyde 3-phosphate. Reaction R01061 (gap), as in step 6 of module M00001.
4. D-Glyceraldehyde 3-phosphate <=> Glycerone phosphate. Reaction R01015 (CNX65_13440, CNX65_25860), as in step 5 of module M00001.
5. D-Glyceraldehyde 3-phosphate + Glycerone phosphate <=> D-Fructose 1,6-bisphosphate. Reaction R01068 (CNX65_34180), as in step 4 of module M00001.
6. D-Fructose 1,6-bisphosphate => D-Fructose 6-phosphate. D-Fructose 1,6-bisphosphate + H2O <=> D-Fructose 6-phosphate + Orthophosphate (R00762, EC 3.1.3.11). Catalysed by fructose-1,6-bisphosphatase II: glpX (CNX65_03615).
7. D-Fructose 6-phosphate + D-Glyceraldehyde 3-phosphate <=> D-Erythrose 4-phosphate + D-Xylulose 5-phosphate. Reaction R01067 (CNX65_25800, CNX65_28020, CNX65_28025), as in step 8 of module M00004.
8. D-Erythrose 4-phosphate + Glycerone phosphate => Sedoheptulose 1,7-bisphosphate. Sedoheptulose 1,7-bisphosphate <=> Glycerone phosphate + D-Erythrose 4-phosphate (R01829, EC 4.1.2.13). Catalysed by fructose-bisphosphate aldolase, class II: CNX65_34180.
9. From the product of step 7: D-Erythrose 4-phosphate + D-Fructose 6-phosphate <=> Sedoheptulose 7-phosphate + D-Glyceraldehyde 3-phosphate. Reaction R08575 (tal), as in step 7 of module M00004.
10. From the product of step 8: Sedoheptulose 1,7-bisphosphate => Sedoheptulose 7-phosphate. Reaction R01845. No gene is listed for this step.
11. Sedoheptulose 7-phosphate + D-Glyceraldehyde 3-phosphate <=> D-Ribose 5-phosphate + D-Xylulose 5-phosphate. Reaction R01641 (CNX65_25800, CNX65_28020, CNX65_28025), as in step 6 of module M00004.
12. D-Ribose 5-phosphate <=> D-Ribulose 5-phosphate. Reaction R01056 (CNX65_05710, CNX65_13435), as in step 5 of module M00004.
13. From the product of step 11: D-Xylulose 5-phosphate <=> D-Ribulose 5-phosphate. Reaction R01529 (rpe), as in step 4 of module M00004.
14. D-Ribulose 5-phosphate => D-Ribulose 1,5-bisphosphate. Reaction R01523. No gene is listed for this step.

## Reductive citrate cycle (Arnon-Buchanan cycle) (module M00173, partly present)
1. Acetyl-CoA <=> Pyruvate. 2 Reduced ferredoxin + Acetyl-CoA + CO2 + 2 H+ <=> 2 Oxidized ferredoxin + Pyruvate + CoA (R01196, EC 1.2.7.11). Catalysed by 2-oxoglutarate/2-oxoacid ferredoxin oxidoreductase subunit alpha: CNX65_32845; 2-oxoglutarate/2-oxoacid ferredoxin oxidoreductase subunit beta: CNX65_32850.
2. Pyruvate => Phosphoenolpyruvate. ATP + Pyruvate + H2O <=> AMP + Phosphoenolpyruvate + Orthophosphate (R00199, EC 2.7.9.2). Catalysed by pyruvate, water dikinase: CNX65_20645.
3. Phosphoenolpyruvate => Oxaloacetate. Reaction R00345. No gene is listed for this step.
  Alternative to steps 2-3: Pyruvate => Oxaloacetate. ATP + Pyruvate + HCO3- <=> ADP + Orthophosphate + Oxaloacetate (R00344, EC 6.4.1.1). Catalysed by pyruvate carboxylase: CNX65_29350.
4. Oxaloacetate <=> (S)-Malate. Reaction R00342 (CNX65_31860), as in step 10 of module M00009.
5. (S)-Malate <=> Fumarate. Reaction R01082 (CNX65_07400, aspA), as in step 9 of module M00009.
6. Fumarate <=> Succinate. Reaction R02164 (CNX65_07075, CNX65_31720, CNX65_07080, CNX65_31725, sdhC, CNX65_31715), as in step 8 of module M00009.
7. Succinate <=> Succinyl-CoA. Reaction R00405 (CNX65_31935, CNX65_31940), as in step 7 of module M00009.
8. Succinyl-CoA <=> 2-Oxoglutarate. Reaction R01197 (CNX65_32845, CNX65_32850), as in the alternative to steps 4-5 of module M00009.
9. 2-Oxoglutarate <=> Isocitrate. Reaction R00267 (CNX65_31790), as in step 3 of module M00009.
10. Isocitrate => cis-Aconitate. Reaction R01900 (acnA), as in step 2 of module M00009.
11. cis-Aconitate => Citrate. Reaction R01325 (acnA), as in step 2 of module M00009.
12. Citrate => (3S)-Citryl-CoA. Reaction R01322. No gene is listed for this step.
13. (3S)-Citryl-CoA => Oxaloacetate + Acetyl-CoA. Reaction R00354. No gene is listed for this step.

## Further reactions
  Acetyl-CoA => Malonyl-CoA. ATP + Acetyl-CoA + HCO3- <=> ADP + Orthophosphate + Malonyl-CoA (R00742, EC 6.4.1.2). Catalysed by acetyl-CoA/propionyl-CoA/long-chain acyl-CoA carboxylase, biotin carboxylase, biotin carboxyl carrier protein: CNX65_31415.
  3-Hydroxypropionyl-CoA => Propenoyl-CoA. 3-Hydroxypropionyl-CoA <=> Propenoyl-CoA + H2O (R03045, EC 4.2.1.17). Catalysed by 3-hydroxyacyl-CoA dehydrogenase / enoyl-CoA hydratase / 3-hydroxybutyryl-CoA epimerase: CNX65_21880, CNX65_27770.
  Crotonoyl-CoA <=> (S)-3-Hydroxybutanoyl-CoA. (S)-3-Hydroxybutanoyl-CoA <=> Crotonoyl-CoA + H2O (R03026, EC 4.2.1.17). Catalysed by 3-hydroxyacyl-CoA dehydrogenase / enoyl-CoA hydratase / 3-hydroxybutyryl-CoA epimerase: CNX65_21880, CNX65_27770.
  (S)-3-Hydroxybutanoyl-CoA <=> Acetoacetyl-CoA. (S)-3-Hydroxybutanoyl-CoA + NAD+ <=> Acetoacetyl-CoA + NADH + H+ (R01975, EC 1.1.1.35). Catalysed by 3-hydroxyacyl-CoA dehydrogenase / enoyl-CoA hydratase / 3-hydroxybutyryl-CoA epimerase: CNX65_21880, CNX65_27770.
  Acetoacetyl-CoA <=> Acetyl-CoA. 2 Acetyl-CoA <=> CoA + Acetoacetyl-CoA (R00238, EC 2.3.1.9). Catalysed by acetyl-CoA C-acetyltransferase: CNX65_03490, CNX65_21875, CNX65_27765, CNX65_30035, CNX65_34465.
  (2S)-Ethylmalonyl-CoA <=> (2R)-Ethylmalonyl-CoA (R09979, EC 5.1.99.1). Catalysed by methylmalonyl-CoA/ethylmalonyl-CoA epimerase: mce.
  Hydrogen peroxide => Oxygen. 2 Hydrogen peroxide <=> Oxygen + 2 H2O (R00009, EC 1.11.1.6). Catalysed by catalase: CNX65_01040, CNX65_12775, CNX65_22120.
  Glycine => L-Serine. 5,10-Methylenetetrahydrofolate + Glycine + H2O <=> Tetrahydrofolate + L-Serine (R00945, EC 2.1.2.1). Catalysed by glycine hydroxymethyltransferase: CNX65_27725.
  (S)-Malate <=> Pyruvate. (S)-Malate + NAD+ <=> Pyruvate + CO2 + NADH + H+ (R00214, EC 1.1.1.38). Catalysed by malate dehydrogenase (oxaloacetate-decarboxylating): CNX65_02360, CNX65_30925.
  5,10-Methylenetetrahydromethanopterin => 5-Methyl-5,6,7,8-tetrahydromethanopterin. 5,10-Methylenetetrahydromethanopterin + Reduced coenzyme F420 <=> 5-Methyl-5,6,7,8-tetrahydromethanopterin + Coenzyme F420 (R04464, EC 1.5.98.2). Catalysed by 5,10-methylenetetrahydromethanopterin reductase: CNX65_14060.
  Acetate <=> Acetyl phosphate. ATP + Acetate <=> ADP + Acetyl phosphate (R00315, EC 2.7.2.1). Catalysed by acetate kinase: CNX65_09590, CNX65_16970.
  Acetate => Acetyl-CoA. ATP + Acetate + CoA <=> AMP + Diphosphate + Acetyl-CoA (R00235, EC 6.2.1.1). Catalysed by acetyl-CoA synthetase: acs (CNX65_01240), CNX65_11580.
  10-Formyltetrahydrofolate => 5,10-Methenyltetrahydrofolate. 5,10-Methenyltetrahydrofolate + H2O <=> 10-Formyltetrahydrofolate + H+ (R01655, EC 3.5.4.9). Catalysed by methylenetetrahydrofolate dehydrogenase (NADP+) / methenyltetrahydrofolate cyclohydrolase: CNX65_20105, CNX65_31890.
  5,10-Methenyltetrahydrofolate => 5,10-Methylenetetrahydrofolate. 5,10-Methylenetetrahydrofolate + NADP+ <=> 5,10-Methenyltetrahydrofolate + NADPH (R01220, EC 1.5.1.5). Catalysed by methylenetetrahydrofolate dehydrogenase (NADP+) / methenyltetrahydrofolate cyclohydrolase: CNX65_20105, CNX65_31890.
  5,10-Methylenetetrahydrofolate => 5-Methyltetrahydrofolate. 5-Methyltetrahydrofolate + NAD+ <=> 5,10-Methylenetetrahydrofolate + NADH + H+ (R07168, EC 1.5.1.54). Catalysed by methylenetetrahydrofolate reductase (NADH): CNX65_06945.
  3-Oxopropanoate => Acetyl-CoA. 3-Oxopropanoate + CoA + NAD+ <=> Acetyl-CoA + CO2 + NADH + H+ (R00705, EC 1.2.1.18, 1.2.1.27). Catalysed by malonate-semialdehyde dehydrogenase (acetylating) / methylmalonate-semialdehyde dehydrogenase: mmsA (CNX65_10730).
  3-Oxopropanoate => Acetyl-CoA. 3-Oxopropanoate + CoA + NADP+ <=> Acetyl-CoA + CO2 + NADPH + H+ (R00706, EC 1.2.1.18). Catalysed by malonate-semialdehyde dehydrogenase (acetylating) / methylmalonate-semialdehyde dehydrogenase: mmsA.
  2-Dehydro-3-deoxy-D-gluconate => 2-Dehydro-3-deoxy-6-phospho-D-gluconate. ATP + 2-Dehydro-3-deoxy-D-gluconate <=> ADP + 2-Dehydro-3-deoxy-6-phospho-D-gluconate (R01541, EC 2.7.1.45). Catalysed by 2-dehydro-3-deoxygluconokinase: CNX65_27295.
  O-Acetyl-L-serine + Hydrogen sulfide => L-Cysteine. O-Acetyl-L-serine + Hydrogen sulfide <=> L-Cysteine + Acetate (R00897, EC 2.5.1.47). Catalysed by cysteine synthase: CNX65_19205, CNX65_33000.
  D-Ribose 5-phosphate <=> 5-Phospho-alpha-D-ribose 1-diphosphate. ATP + D-Ribose 5-phosphate <=> AMP + 5-Phospho-alpha-D-ribose 1-diphosphate (R01049, EC 2.7.6.1). Catalysed by ribose-phosphate pyrophosphokinase: CNX65_03255, CNX65_09405.
  (Z)-But-2-ene-1,2,3-tricarboxylate <=> (2S,3R)-3-Hydroxybutane-1,2,3-tricarboxylate. (2S,3R)-3-Hydroxybutane-1,2,3-tricarboxylate <=> (Z)-But-2-ene-1,2,3-tricarboxylate + H2O (R04425, EC 4.2.1.99). Catalysed by aconitate hydratase A / 2-methylisocitrate dehydratase: acnA.
  Pyruvate => Acetyl-CoA. Pyruvate + CoA + NAD+ <=> Acetyl-CoA + CO2 + NADH + H+ (R00209, EC 1.2.1.104). Catalysed by pyruvate dehydrogenase E1 component: aceE (CNX65_06595); dihydrolipoyl dehydrogenase: lpdA; pyruvate dehydrogenase E2 component (dihydrolipoyllysine-residue acetyltransferase): sucB (CNX65_06685).
  (S)-3-Hydroxybutanoyl-CoA <=> Acetoacetyl-CoA. (S)-3-Hydroxybutanoyl-CoA + NADP+ <=> Acetoacetyl-CoA + NADPH + H+ (R01976, EC 1.1.1.157). Catalysed by 3-hydroxybutyryl-CoA dehydrogenase: CNX65_03030, CNX65_10595.
  2-Oxoglutarate => Succinyl-CoA. 2-Oxoglutarate + CoA + NAD+ <=> Succinyl-CoA + CO2 + NADH + H+ (R08549, EC 1.2.1.105). Catalysed by dihydrolipoyl dehydrogenase: lpdA; multifunctional 2-oxoglutarate metabolism enzyme: CNX65_30790.
  alpha-D-Glucose 6-phosphate <=> beta-D-Fructose 6-phosphate (R02740, EC 5.3.1.9). Catalysed by glucose-6-phosphate isomerase: CNX65_25810.
  L-Serine => Ammonia + Pyruvate. L-Serine <=> Pyruvate + Ammonia (R00220, EC 4.3.1.17, 4.3.1.19). Catalysed by L-serine dehydratase: CNX65_30750; threonine dehydratase: CNX65_02080, CNX65_14090, CNX65_23115.
  D-Gluconic acid => 6-Phospho-D-gluconate. ATP + D-Gluconic acid <=> ADP + 6-Phospho-D-gluconate (R01737, EC 2.7.1.12). Catalysed by gluconokinase: CNX65_01025.

## Other genes on the map
  CNX65_33960: theronine dehydrogenase [K22969; EC 1.1.1.47]

## Modules complete in this genome
  Serine biosynthesis, glycerate-3P => serine (M00020)
  Citrate cycle, first carbon oxidation, oxaloacetate => 2-oxoglutarate (M00010)
  Citrate cycle, second carbon oxidation, 2-oxoglutarate => oxaloacetate (M00011)
  Glyoxylate cycle (M00012)
  Glycolysis, core module involving three-carbon compounds (M00002)
  Pentose phosphate pathway (Pentose phosphate cycle) (M00004)
  PRPP biosynthesis, ribose-5P => PRPP (M00005)
  Pentose phosphate pathway, oxidative phase, glucose-6P => ribulose-5P (M00006)
  Glycolysis (Embden-Meyerhof pathway), glucose => pyruvate (M00001)
  Pentose phosphate pathway, non-oxidative phase, fructose-6P => ribose-5P (M00007)
  Entner-Doudoroff pathway, glucose-6P => glyceraldehyde-3P + pyruvate (M00008)
  Citrate cycle (TCA cycle, Krebs cycle) (M00009)
  Propanoyl-CoA metabolism, propanoyl-CoA => succinyl-CoA (M00741)
  Glycine cleavage system (M00621)
  Pyruvate oxidation, pyruvate => acetyl-CoA (M00307)
